699034.5.definedminimal (emmamglass/reconstructor): Fluorobenzoate degradation
Organism: an organism or community that the file does not name
3 reactions and 3 genes.
The model file names no subsystems; reactions are grouped by the subsystem or pathway that their identifiers have in BiGG, VMH, KEGG or MetaCyc, so a group may be only a fragment of its pathway.
The model names genes by KEGG entries, such as psuu:Psuf_018500. These are probably homologs, not this organism's own genes.

reaction | equation | compartment | EC | gene rule | PMID
rxn07904_c: 4-fluoromuconolactone lyase (decyclizing) | 4-Fluoromuconolactone → 3-Fluoro-cis,cis-muconate + H+ | cytosol | 5.5.1.1 | psuu:Psuf_018500 | -
rxn07908_c: 5-fluoromuconolactone lactonohydrolase | 5-Fluoromuconolactone + H2O ⇌ F- + 2 H+ + Maleylacetate | cytosol | 3.1.1.45 | pla:Plav_2252 or mgy:MGMSRv2__3679 | -
rxn07909_c: 4-fluoromuconolactone lactonohydrolase | H2O + 4-Fluoromuconolactone ⇌ 2 H+ + F- + Maleylacetate | cytosol | 3.1.1.45 | pla:Plav_2252 or mgy:MGMSRv2__3679 | -

Genes: psuu:Psuf_018500, pla:Plav_2252, mgy:MGMSRv2__3679